One subsystem of Path2Models BMID000000142152, a genome-scale metabolic model of Helicobacter pylori (strain F30): 6 reactions and 3 genes.
The model assigns no subsystems; reactions are grouped by the KEGG pathway of their KEGG reaction, so a group may be only a fragment of its pathway. Arrows are two-way because the pipeline did not curate directions.

reaction | equation | compartment | EC | gene rule | PMID
L-Phenylalanine:2-oxoglutarate aminotransferase | 2-oxoglutarate + L-phenylalanine <-> keto-phenylpyruvate + L-glutamate | intracellular | 2.6.1.1, 2.6.1.24, 2.6.1.42, 2.6.1.5, 2.6.1.57, 2.6.1.58, 2.6.1.60, 2.6.1.7, 2.6.1.9 | HPF30_0659 | -
D-phenylalanine:acceptor oxidoreductase (deaminating) | H2O + D-phenylalanine zwitterion + an oxidized electron acceptor <-> NH4(+) + keto-phenylpyruvate + AH2 | intracellular | 1.4.99.1 | HPF30_0398 | -
2-phenylacetamide amidohydrolase | H(+) + H2O + 2-phenylacetamide <-> H(+) + NH4(+) + phenylacetate | intracellular | 3.5.1.4 | HPF30_1000 | -
L-phenylalanine:NAD+ oxidoreductase (deaminating) | H2O + NAD(+) + L-phenylalanine <-> H(+) + NADH(2-) + NH4(+) + keto-phenylpyruvate | intracellular | 1.4.1.20, 1.4.1.9 | HPF30_0659 | -
L-Phenylalanine:oxygen oxidoreductase (deaminating) | H2O + dioxygen + L-phenylalanine <-> NH4(+) + keto-phenylpyruvate + hydrogen peroxide | intracellular | 1.4.3.2 | HPF30_0659 | -
L-phenylalanine:pyruvate aminotransferase | pyruvate + L-phenylalanine <-> keto-phenylpyruvate + L-alanine zwitterion | intracellular | 2.6.1.58 | HPF30_0659 | -

Subsystem: Phenylalanine metabolism